Biosynthesis of amino acids - Acinetobacter thermotolerans
KEGG pathway atv01230
Organism: Acinetobacter thermotolerans (Prokaryotes > Bacteria > other Gammaproteobacteria > Acinetobacter)
The steps and any description are KEGG's general ones. This genome's genes are matched to them by orthology.
Only part of this genome's gene assignments is listed here.
Class: Pathway map

Valine/isoleucine biosynthesis, pyruvate => valine / 2-oxobutanoate => isoleucine (module M00019, complete in this genome):
(1) Pyruvate => (S)-2-Acetolactate. (S)-2-Acetolactate + CO2 <=> 2 Pyruvate (R00226, EC 2.2.1.6). Catalysed by acetolactate synthase I/III small subunit: ilvN (ABEF79_02465).
(2) (S)-2-Acetolactate <=> 3-Hydroxy-3-methyl-2-oxobutanoic acid (R05071, EC 1.1.1.86). Catalysed by ketol-acid reductoisomerase: ilvC (ABEF79_02470).
(3) 3-Hydroxy-3-methyl-2-oxobutanoic acid => (R)-2,3-Dihydroxy-3-methylbutanoate. (R)-2,3-Dihydroxy-3-methylbutanoate + NADP+ <=> 3-Hydroxy-3-methyl-2-oxobutanoic acid + NADPH + H+ (R04440, EC 1.1.1.86). Catalysed by ketol-acid reductoisomerase: ilvC.
  Alternative to steps 2-3: (S)-2-Acetolactate => (R)-2,3-Dihydroxy-3-methylbutanoate. (R)-2,3-Dihydroxy-3-methylbutanoate + NADP+ <=> (S)-2-Acetolactate + NADPH + H+ (R04439, EC 1.1.1.86). Catalysed by ketol-acid reductoisomerase: ilvC.
(4) (R)-2,3-Dihydroxy-3-methylbutanoate => 3-Methyl-2-oxobutanoic acid. (R)-2,3-Dihydroxy-3-methylbutanoate <=> 3-Methyl-2-oxobutanoic acid + H2O (R04441, EC 4.2.1.9). Catalysed by dihydroxy-acid dehydratase: ilvD (ABEF79_15905), ilvD (ABEF79_15920).
(5) 3-Methyl-2-oxobutanoic acid <=> L-Valine. L-Valine + 2-Oxoglutarate <=> 3-Methyl-2-oxobutanoic acid + L-Glutamate (R01214, EC 2.6.1.42). Catalysed by branched-chain amino acid aminotransferase: ABEF79_02660.
(6) New starting compound: 2-Oxobutanoate => (S)-2-Aceto-2-hydroxybutanoate. Pyruvate + 2-Oxobutanoate <=> (S)-2-Aceto-2-hydroxybutanoate + CO2 (R08648, EC 2.2.1.6). Catalysed by acetolactate synthase I/III small subunit: ilvN.
(7) (S)-2-Aceto-2-hydroxybutanoate <=> (R)-3-Hydroxy-3-methyl-2-oxopentanoate (R05069, EC 1.1.1.86). Catalysed by ketol-acid reductoisomerase: ilvC.
(8) (R)-3-Hydroxy-3-methyl-2-oxopentanoate => (R)-2,3-Dihydroxy-3-methylpentanoate. (R)-2,3-Dihydroxy-3-methylpentanoate + NADP+ <=> (R)-3-Hydroxy-3-methyl-2-oxopentanoate + NADPH + H+ (R05068, EC 1.1.1.86). Catalysed by ketol-acid reductoisomerase: ilvC.
(9) (R)-2,3-Dihydroxy-3-methylpentanoate => (S)-3-Methyl-2-oxopentanoic acid. (R)-2,3-Dihydroxy-3-methylpentanoate <=> (S)-3-Methyl-2-oxopentanoic acid + H2O (R05070, EC 4.2.1.9). Catalysed by dihydroxy-acid dehydratase: ilvD.
(10) (S)-3-Methyl-2-oxopentanoic acid <=> L-Isoleucine. L-Isoleucine + 2-Oxoglutarate <=> (S)-3-Methyl-2-oxopentanoic acid + L-Glutamate (R02199, EC 2.6.1.42). Catalysed by branched-chain amino acid aminotransferase: ABEF79_02660.

Lysine biosynthesis, succinyl-DAP pathway, aspartate => lysine (module M00016, complete in this genome):
(1) L-Aspartate => 4-Phospho-L-aspartate. Reaction R00480.
(2) 4-Phospho-L-aspartate => L-Aspartate 4-semialdehyde. L-Aspartate 4-semialdehyde + Orthophosphate + NADP+ <=> 4-Phospho-L-aspartate + NADPH + H+ (R02291, EC 1.2.1.11). Catalysed by aspartate-semialdehyde dehydrogenase: asd (ABEF79_02035).
(3) L-Aspartate 4-semialdehyde => (2S,4S)-4-Hydroxy-2,3,4,5-tetrahydrodipicolinate. L-Aspartate 4-semialdehyde + Pyruvate <=> (2S,4S)-4-Hydroxy-2,3,4,5-tetrahydrodipicolinate + H2O (R10147, EC 4.3.3.7). Catalysed by 4-hydroxy-tetrahydrodipicolinate synthase: dapA (ABEF79_00325).
(4) (2S,4S)-4-Hydroxy-2,3,4,5-tetrahydrodipicolinate => 2,3,4,5-Tetrahydrodipicolinate. 2,3,4,5-Tetrahydrodipicolinate + NAD+ + H2O <=> (2S,4S)-4-Hydroxy-2,3,4,5-tetrahydrodipicolinate + NADH + H+ (R04198, EC 1.17.1.8). Catalysed by 4-hydroxy-tetrahydrodipicolinate reductase: dapB (ABEF79_15835). Alternatively: 2,3,4,5-Tetrahydrodipicolinate + NADP+ + H2O <=> (2S,4S)-4-Hydroxy-2,3,4,5-tetrahydrodipicolinate + NADPH + H+ (R04199, EC 1.17.1.8). Catalysed by 4-hydroxy-tetrahydrodipicolinate reductase: dapB.
(5) 2,3,4,5-Tetrahydrodipicolinate => N-Succinyl-2-L-amino-6-oxoheptanedioate. Succinyl-CoA + 2,3,4,5-Tetrahydrodipicolinate + H2O <=> CoA + N-Succinyl-2-L-amino-6-oxoheptanedioate (R04365, EC 2.3.1.117). Catalysed by 2,3,4,5-tetrahydropyridine-2,6-dicarboxylate N-succinyltransferase: dapD (ABEF79_04850).
(6) N-Succinyl-2-L-amino-6-oxoheptanedioate => N-Succinyl-LL-2,6-diaminoheptanedioate. N-Succinyl-LL-2,6-diaminoheptanedioate + 2-Oxoglutarate <=> N-Succinyl-2-L-amino-6-oxoheptanedioate + L-Glutamate (R04475, EC 2.6.1.17). Catalysed by N-succinyldiaminopimelate aminotransferase: dapC (ABEF79_05565).
(7) N-Succinyl-LL-2,6-diaminoheptanedioate => LL-2,6-Diaminoheptanedioate. N-Succinyl-LL-2,6-diaminoheptanedioate + H2O <=> Succinate + LL-2,6-Diaminoheptanedioate (R02734, EC 3.5.1.18). Catalysed by succinyl-diaminopimelate desuccinylase: dapE (ABEF79_03715).
(8) LL-2,6-Diaminoheptanedioate <=> meso-2,6-Diaminoheptanedioate (R02735, EC 5.1.1.7). Catalysed by diaminopimelate epimerase: dapF (ABEF79_04515).
(9) meso-2,6-Diaminoheptanedioate => L-Lysine. meso-2,6-Diaminoheptanedioate <=> L-Lysine + CO2 (R00451, EC 4.1.1.20). Catalysed by diaminopimelate decarboxylase: lysA (ABEF79_04510).

Histidine biosynthesis, PRPP => histidine (module M00026, complete in this genome):
(1) 5-Phospho-alpha-D-ribose 1-diphosphate => 1-(5-Phospho-D-ribosyl)-ATP. 1-(5-Phospho-D-ribosyl)-ATP + Diphosphate <=> ATP + 5-Phospho-alpha-D-ribose 1-diphosphate (R01071, EC 2.4.2.17). Catalysed by ATP phosphoribosyltransferase: hisG (ABEF79_03015).
(2) 1-(5-Phospho-D-ribosyl)-ATP => Phosphoribosyl-AMP. 1-(5-Phospho-D-ribosyl)-ATP + H2O <=> Phosphoribosyl-AMP + Diphosphate (R04035, EC 3.6.1.31). Catalysed by phosphoribosyl-AMP cyclohydrolase / phosphoribosyl-ATP pyrophosphohydrolase: hisIE (ABEF79_14285).
(3) Phosphoribosyl-AMP => 5-(5-Phospho-D-ribosylaminoformimino)-1-(5-phosphoribosyl)-imidazole-4-carboxamide. Phosphoribosyl-AMP + H2O <=> 5-(5-Phospho-D-ribosylaminoformimino)-1-(5-phosphoribosyl)-imidazole-4-carboxamide (R04037, EC 3.5.4.19). Catalysed by phosphoribosyl-AMP cyclohydrolase / phosphoribosyl-ATP pyrophosphohydrolase: hisIE.
(4) 5-(5-Phospho-D-ribosylaminoformimino)-1-(5-phosphoribosyl)-imidazole-4-carboxamide <=> N-(5'-Phospho-D-1'-ribulosylformimino)-5-amino-1-(5''-phospho-D-ribosyl)-4-imidazolecarboxamide (R04640, EC 5.3.1.16). Catalysed by phosphoribosylformimino-5-aminoimidazole carboxamide ribotide isomerase: hisA (ABEF79_01135).
(5) N-(5'-Phospho-D-1'-ribulosylformimino)-5-amino-1-(5''-phospho-D-ribosyl)-4-imidazolecarboxamide => D-erythro-1-(Imidazol-4-yl)glycerol 3-phosphate. N-(5'-Phospho-D-1'-ribulosylformimino)-5-amino-1-(5''-phospho-D-ribosyl)-4-imidazolecarboxamide + L-Glutamine <=> D-erythro-1-(Imidazol-4-yl)glycerol 3-phosphate + 1-(5'-Phosphoribosyl)-5-amino-4-imidazolecarboxamide + L-Glutamate (R04558, EC 4.3.2.10). Catalysed by imidazole glycerol-phosphate synthase subunit HisF: hisF (ABEF79_01110); imidazole glycerol-phosphate synthase subunit HisH: hisH (ABEF79_01150).
(6) D-erythro-1-(Imidazol-4-yl)glycerol 3-phosphate => 3-(Imidazol-4-yl)-2-oxopropyl phosphate. D-erythro-1-(Imidazol-4-yl)glycerol 3-phosphate <=> 3-(Imidazol-4-yl)-2-oxopropyl phosphate + H2O (R03457, EC 4.2.1.19). Catalysed by imidazoleglycerol-phosphate dehydratase: hisB (ABEF79_01155).
(7) 3-(Imidazol-4-yl)-2-oxopropyl phosphate => L-Histidinol phosphate. L-Histidinol phosphate + 2-Oxoglutarate <=> 3-(Imidazol-4-yl)-2-oxopropyl phosphate + L-Glutamate (R03243, EC 2.6.1.9). Catalysed by histidinol-phosphate aminotransferase: hisC (ABEF79_03025), hisC (ABEF79_05320).
(8) L-Histidinol phosphate => L-Histidinol. Reaction R03013.
(9) L-Histidinol => L-Histidinal. L-Histidinol + NAD+ <=> L-Histidinal + NADH + H+ (R03012, EC 1.1.1.23). Catalysed by histidinol dehydrogenase: hisD (ABEF79_03020).
(10) L-Histidinal => L-Histidine. L-Histidinal + H2O + NAD+ <=> L-Histidine + NADH + H+ (R01163, EC 1.1.1.23). Catalysed by histidinol dehydrogenase: hisD.

Shikimate pathway, phosphoenolpyruvate + erythrose-4P => chorismate (module M00022, complete in this genome):
(1) Phosphoenolpyruvate + D-Erythrose 4-phosphate => 2-Dehydro-3-deoxy-D-arabino-heptonate 7-phosphate. Reaction R01826.
(2) 2-Dehydro-3-deoxy-D-arabino-heptonate 7-phosphate => 3-Dehydroquinate. 2-Dehydro-3-deoxy-D-arabino-heptonate 7-phosphate <=> 3-Dehydroquinate + Orthophosphate (R03083, EC 4.2.3.4). Catalysed by 3-dehydroquinate synthase: aroB (ABEF79_14155).
(3) 3-Dehydroquinate => 3-Dehydroshikimate. 3-Dehydroquinate <=> 3-Dehydroshikimate + H2O (R03084, EC 4.2.1.10). Catalysed by 3-dehydroquinate dehydratase II: aroQ (ABEF79_08860).
(4) 3-Dehydroshikimate => Shikimate. Shikimate + NADP+ <=> 3-Dehydroshikimate + NADPH + H+ (R02413, EC 1.1.1.25). Catalysed by shikimate dehydrogenase: aroE (ABEF79_13830).
(5) Shikimate => Shikimate 3-phosphate. ATP + Shikimate <=> ADP + Shikimate 3-phosphate (R02412, EC 2.7.1.71). Catalysed by shikimate kinase: aroK (ABEF79_14160).
(6) Shikimate 3-phosphate => 5-O-(1-Carboxyvinyl)-3-phosphoshikimate. Reaction R03460.
(7) 5-O-(1-Carboxyvinyl)-3-phosphoshikimate => Chorismate. 5-O-(1-Carboxyvinyl)-3-phosphoshikimate <=> Chorismate + Orthophosphate (R01714, EC 4.2.3.5). Catalysed by chorismate synthase: aroC (ABEF79_08115).

Pentose phosphate pathway, non-oxidative phase, fructose-6P => ribose-5P (module M00007, complete in this genome):
(1) D-Fructose 6-phosphate + D-Glyceraldehyde 3-phosphate <=> D-Erythrose 4-phosphate + D-Xylulose 5-phosphate (R01067, EC 2.2.1.1). Catalysed by transketolase: tkt (ABEF79_09630).
(2) D-Erythrose 4-phosphate + D-Fructose 6-phosphate <=> Sedoheptulose 7-phosphate + D-Glyceraldehyde 3-phosphate. Sedoheptulose 7-phosphate + D-Glyceraldehyde 3-phosphate <=> D-Erythrose 4-phosphate + D-Fructose 6-phosphate (R08575, EC 2.2.1.2). Catalysed by transaldolase: tal (ABEF79_06495).
(3) Sedoheptulose 7-phosphate + D-Glyceraldehyde 3-phosphate <=> D-Ribose 5-phosphate + D-Xylulose 5-phosphate (R01641, EC 2.2.1.1). Catalysed by transketolase: tkt.
(4) D-Xylulose 5-phosphate <=> D-Ribulose 5-phosphate. D-Ribulose 5-phosphate <=> D-Xylulose 5-phosphate (R01529, EC 5.1.3.1). Catalysed by ribulose-phosphate 3-epimerase: rpe (ABEF79_12530).
(5) D-Ribulose 5-phosphate <=> D-Ribose 5-phosphate. D-Ribose 5-phosphate <=> D-Ribulose 5-phosphate (R01056, EC 5.3.1.6). Catalysed by ribose 5-phosphate isomerase A: rpiA (ABEF79_08980).

Tryptophan biosynthesis, chorismate => tryptophan (module M00023, complete in this genome):
(1) Chorismate => Anthranilate. Chorismate + Ammonia <=> Anthranilate + Pyruvate + H2O (R00985, EC 4.1.3.27). Catalysed by anthranilate synthase component I: trpE (ABEF79_01325). Alternatively: Chorismate + L-Glutamine <=> Anthranilate + Pyruvate + L-Glutamate (R00986, EC 4.1.3.27). Catalysed by anthranilate synthase component I: trpE.
(2) Anthranilate => N-(5-Phospho-D-ribosyl)anthranilate. Reaction R01073.
(3) N-(5-Phospho-D-ribosyl)anthranilate => 1-(2-Carboxyphenylamino)-1-deoxy-D-ribulose 5-phosphate. Reaction R03509.
(4) 1-(2-Carboxyphenylamino)-1-deoxy-D-ribulose 5-phosphate => Indoleglycerol phosphate. 1-(2-Carboxyphenylamino)-1-deoxy-D-ribulose 5-phosphate <=> Indoleglycerol phosphate + CO2 + H2O (R03508, EC 4.1.1.48). Catalysed by indole-3-glycerol phosphate synthase: trpC (ABEF79_10760).
(5) Indoleglycerol phosphate => L-Tryptophan. L-Serine + Indoleglycerol phosphate <=> L-Tryptophan + D-Glyceraldehyde 3-phosphate + H2O (R02722, EC 4.2.1.20). Catalysed by tryptophan synthase alpha chain: trpA (ABEF79_12750).

Ornithine biosynthesis, glutamate => ornithine (module M00028, complete in this genome):
(1) L-Glutamate => N-Acetyl-L-glutamate. Acetyl-CoA + L-Glutamate <=> CoA + N-Acetyl-L-glutamate (R00259, EC 2.3.1.1). Catalysed by amino-acid N-acetyltransferase: argA (ABEF79_00215).
(2) N-Acetyl-L-glutamate => N-Acetyl-L-glutamate 5-phosphate. ATP + N-Acetyl-L-glutamate <=> ADP + N-Acetyl-L-glutamate 5-phosphate (R02649, EC 2.7.2.8). Catalysed by acetylglutamate kinase: argB (ABEF79_12190).
(3) N-Acetyl-L-glutamate 5-phosphate => N-Acetyl-L-glutamate 5-semialdehyde. N-Acetyl-L-glutamate 5-semialdehyde + Orthophosphate + NADP+ <=> N-Acetyl-L-glutamate 5-phosphate + NADPH + H+ (R03443, EC 1.2.1.38). Catalysed by N-acetyl-gamma-glutamyl-phosphate reductase: argC (ABEF79_08960).
(4) N-Acetyl-L-glutamate 5-semialdehyde => N-Acetylornithine. Reaction R02283.
(5) N-Acetylornithine => L-Ornithine. N-Acetylornithine + H2O <=> Acetate + L-Ornithine (R00669, EC 3.5.1.16). Catalysed by acetylornithine deacetylase: argE (ABEF79_10270).

Serine biosynthesis, glycerate-3P => serine (module M00020, complete in this genome):
(1) 3-Phospho-D-glycerate <=> 3-Phosphonooxypyruvate. 3-Phospho-D-glycerate + NAD+ <=> 3-Phosphonooxypyruvate + NADH + H+ (R01513, EC 1.1.1.95). Catalysed by D-3-phosphoglycerate dehydrogenase / 2-oxoglutarate reductase: serA (ABEF79_13970).
(2) 3-Phosphonooxypyruvate <=> O-Phospho-L-serine. O-Phospho-L-serine + 2-Oxoglutarate <=> 3-Phosphonooxypyruvate + L-Glutamate (R04173, EC 2.6.1.52). Catalysed by phosphoserine aminotransferase: serC (ABEF79_04590).
(3) O-Phospho-L-serine => L-Serine. O-Phospho-L-serine + H2O <=> L-Serine + Orthophosphate (R00582, EC 3.1.3.3). Catalysed by phosphoserine phosphatase: serB (ABEF79_00355); phosphoserine / homoserine phosphotransferase: thrH (ABEF79_11785).

Arginine biosynthesis, ornithine => arginine (module M00844, complete in this genome):
(1) Carbamoyl phosphate + L-Ornithine => L-Citrulline. Carbamoyl phosphate + L-Ornithine <=> Orthophosphate + L-Citrulline (R01398, EC 2.1.3.3). Catalysed by ornithine carbamoyltransferase: argF (ABEF79_08925).
(2) L-Citrulline + L-Aspartate => N-(L-Arginino)succinate. ATP + L-Citrulline + L-Aspartate <=> AMP + Diphosphate + N-(L-Arginino)succinate (R01954, EC 6.3.4.5). Catalysed by argininosuccinate synthase: argG (ABEF79_10880).
(3) N-(L-Arginino)succinate => L-Arginine + Fumarate. N-(L-Arginino)succinate <=> Fumarate + L-Arginine (R01086, EC 4.3.2.1). Catalysed by argininosuccinate lyase: argH (ABEF79_01255).

Citrate cycle, first carbon oxidation, oxaloacetate => 2-oxoglutarate (module M00010, complete in this genome):
(1) Oxaloacetate + Acetyl-CoA => Citrate. Citrate + CoA <=> Acetyl-CoA + H2O + Oxaloacetate (R00351, EC 2.3.3.1, 2.3.3.5). Catalysed by citrate synthase: gltA (ABEF79_11460); 2-methylcitrate synthase: prpC (ABEF79_08910).
(2) Citrate => Isocitrate. Citrate <=> cis-Aconitate + H2O (R01325, EC 4.2.1.3). Catalysed by aconitate hydratase 2 / 2-methylisocitrate dehydratase: ABEF79_08460. Then: Isocitrate <=> cis-Aconitate + H2O (R01900, EC 4.2.1.3). Catalysed by aconitate hydratase 2 / 2-methylisocitrate dehydratase: ABEF79_08460. Alternatively: Citrate <=> Isocitrate (R01324, EC 4.2.1.3). Catalysed by aconitate hydratase 2 / 2-methylisocitrate dehydratase: ABEF79_08460.
(3) Isocitrate => 2-Oxoglutarate. Reaction R01899 then R00268 or R00267 or R00709.

Proline biosynthesis, glutamate => proline (module M00015, complete in this genome):
(1) L-Glutamate => L-Glutamyl 5-phosphate. ATP + L-Glutamate <=> ADP + L-Glutamyl 5-phosphate (R00239, EC 2.7.2.11). Catalysed by glutamate 5-kinase: proB (ABEF79_10555).
(2) L-Glutamyl 5-phosphate => L-Glutamate 5-semialdehyde. Reaction R03313.
(3) L-Glutamate 5-semialdehyde => (S)-1-Pyrroline-5-carboxylate. L-Glutamate 5-semialdehyde <=> (S)-1-Pyrroline-5-carboxylate + H2O (R03314). Non-enzymatic.
(4) (S)-1-Pyrroline-5-carboxylate => L-Proline. L-Proline + NADP+ <=> (S)-1-Pyrroline-5-carboxylate + NADPH + H+ (R01251, EC 1.5.1.2). Catalysed by pyrroline-5-carboxylate reductase: proC (ABEF79_02910).

Threonine biosynthesis, aspartate => homoserine => threonine (module M00018, partly present):
(1) L-Aspartate => 4-Phospho-L-aspartate. Reaction R00480.
(2) 4-Phospho-L-aspartate => L-Aspartate 4-semialdehyde. Reaction R02291 (asd), as in step 2 of module M00016.
(3) L-Aspartate 4-semialdehyde => L-Homoserine. Reaction R01773 or R01775.
(4) L-Homoserine => O-Phospho-L-homoserine. ATP + L-Homoserine <=> ADP + O-Phospho-L-homoserine (R01771, EC 2.7.1.39). Catalysed by phosphoserine / homoserine phosphotransferase: thrH.
(5) O-Phospho-L-homoserine => L-Threonine. O-Phospho-L-homoserine + H2O <=> L-Threonine + Orthophosphate (R01466, EC 4.2.3.1). Catalysed by threonine synthase: thrC (ABEF79_14570).

Isoleucine biosynthesis, pyruvate => 2-oxobutanoate (module M00535, partly present):
(1) Pyruvate => (R)-2-Methylmalate. Reaction R07399.
(2) (R)-2-Methylmalate => 2-Methylmaleate. (R)-2-Methylmalate <=> 2-Methylmaleate + H2O (R03896, EC 4.2.1.35). Catalysed by 3-isopropylmalate/(R)-2-methylmalate dehydratase large subunit: leuC (ABEF79_01980); 3-isopropylmalate/(R)-2-methylmalate dehydratase small subunit: leuD (ABEF79_01985).
(3) 2-Methylmaleate => D-erythro-3-Methylmalate. 2-Methylmaleate + H2O <=> D-erythro-3-Methylmalate (R03898, EC 4.2.1.35). Catalysed by 3-isopropylmalate/(R)-2-methylmalate dehydratase large subunit: leuC; 3-isopropylmalate/(R)-2-methylmalate dehydratase small subunit: leuD.
(4) D-erythro-3-Methylmalate => 2-Oxobutanoate. 2-Oxobutanoate + CO2 + NADH + H+ <=> D-erythro-3-Methylmalate + NAD+ (R00994, EC 1.1.1.85). Catalysed by 3-isopropylmalate dehydrogenase: leuB (ABEF79_01995).

Further reactions:
  L-Cystathionine => L-Homocysteine. L-Cystathionine + H2O <=> L-Homocysteine + Ammonia + Pyruvate (R01286, EC 4.4.1.13). Catalysed by cysteine-S-conjugate beta-lyase: ABEF79_13670.
  L-Homocysteine => L-Methionine. 5-Methyltetrahydrofolate + L-Homocysteine <=> Tetrahydrofolate + L-Methionine (R00946, EC 2.1.1.13). Catalysed by 5-methyltetrahydrofolate--homocysteine methyltransferase: metH (ABEF79_11645).
  N-Acetyl-L-citrulline => L-Citrulline. N-Acetyl-L-citrulline + H2O <=> Acetate + L-Citrulline (R09107, EC 3.5.1.16). Catalysed by acetylornithine deacetylase: argE.
  Glycerone phosphate <=> D-Glyceraldehyde 3-phosphate. D-Glyceraldehyde 3-phosphate <=> Glycerone phosphate (R01015, EC 5.3.1.1). Catalysed by triosephosphate isomerase (TIM): tpiA (ABEF79_14410).
  3-Phospho-D-glycerate <=> 2-Phospho-D-glycerate. 2-Phospho-D-glycerate <=> 3-Phospho-D-glycerate (R01518, EC 5.4.2.12). Catalysed by 2,3-bisphosphoglycerate-independent phosphoglycerate mutase: gpmI (ABEF79_14600).
  2-Phospho-D-glycerate <=> Phosphoenolpyruvate. 2-Phospho-D-glycerate <=> Phosphoenolpyruvate + H2O (R00658, EC 4.2.1.11). Catalysed by enolase 1/2/3: eno (ABEF79_08350).
  L-Threonine => 2-Oxobutanoate. L-Threonine <=> 2-Oxobutanoate + Ammonia (R00996, EC 4.3.1.19). Catalysed by threonine dehydratase: ilvA (ABEF79_08985).
  L-Methionine => S-Adenosyl-L-methionine. Orthophosphate + Diphosphate + S-Adenosyl-L-methionine <=> ATP + L-Methionine + H2O (R00177, EC 2.5.1.6). Catalysed by S-adenosylmethionine synthetase: metK (ABEF79_09640).
  D-Fructose 1,6-bisphosphate <=> D-Glyceraldehyde 3-phosphate. D-Fructose 1,6-bisphosphate <=> Glycerone phosphate + D-Glyceraldehyde 3-phosphate (R01068, EC 4.1.2.13). Catalysed by fructose-bisphosphate aldolase, class II: fba (ABEF79_09200).
  Chorismate <=> Prephenate (R01715, EC 5.4.99.5). Catalysed by chorismate mutase / prephenate dehydratase: pheA (ABEF79_05315).
  Prephenate => Phenylpyruvate. Prephenate <=> Phenylpyruvate + H2O + CO2 (R01373, EC 4.2.1.51). Catalysed by chorismate mutase / prephenate dehydratase: pheA.
  Phenylpyruvate => L-Phenylalanine. L-Phenylalanine + 2-Oxoglutarate <=> Phenylpyruvate + L-Glutamate (R00694, EC 2.6.1.9). Catalysed by histidinol-phosphate aminotransferase: hisC.
  3-(4-Hydroxyphenyl)pyruvate => L-Tyrosine. L-Tyrosine + 2-Oxoglutarate <=> 3-(4-Hydroxyphenyl)pyruvate + L-Glutamate (R00734, EC 2.6.1.9). Catalysed by histidinol-phosphate aminotransferase: hisC.
  L-Arogenate => L-Phenylalanine. L-Arogenate <=> L-Phenylalanine + H2O + CO2 (R00691, EC 4.2.1.51). Catalysed by chorismate mutase / prephenate dehydratase: pheA.
  O-Acetyl-L-serine + Hydrogen sulfide => L-Cysteine. O-Acetyl-L-serine + Hydrogen sulfide <=> L-Cysteine + Acetate (R00897, EC 2.5.1.47). Catalysed by cysteine synthase: cysK (ABEF79_07885).
  3-Methyl-2-oxobutanoic acid => alpha-Isopropylmalate. alpha-Isopropylmalate + CoA <=> Acetyl-CoA + 3-Methyl-2-oxobutanoic acid + H2O (R01213, EC 2.3.3.13). Catalysed by 2-isopropylmalate synthase: leuA (ABEF79_02250).
  alpha-Isopropylmalate => (2R,3S)-3-Isopropylmalate. (2R,3S)-3-Isopropylmalate <=> alpha-Isopropylmalate (R10170, EC 4.2.1.33). Catalysed by 3-isopropylmalate/(R)-2-methylmalate dehydratase large subunit: leuC; 3-isopropylmalate/(R)-2-methylmalate dehydratase small subunit: leuD.
  (2R,3S)-3-Isopropylmalate => 4-Methyl-2-oxopentanoate. (2R,3S)-3-Isopropylmalate + NAD+ <=> 4-Methyl-2-oxopentanoate + CO2 + NADH + H+ (R10052, EC 1.1.1.85). Catalysed by 3-isopropylmalate dehydrogenase: leuB.
  L-Glutamate => L-Glutamine. ATP + L-Glutamate + Ammonia <=> ADP + Orthophosphate + L-Glutamine (R00253, EC 6.3.1.2). Catalysed by glutamine synthetase: glnA (ABEF79_10740), glnT (ABEF79_16215).
  L-Glutamine => L-Glutamate. 2 L-Glutamate + NADP+ <=> L-Glutamine + 2-Oxoglutarate + NADPH + H+ (R00114, EC 1.4.1.13). Catalysed by glutamate synthase (NADPH) large chain: gltB (ABEF79_14145).
  Glycine <=> L-Serine. 5,10-Methylenetetrahydrofolate + Glycine + H2O <=> Tetrahydrofolate + L-Serine (R00945, EC 2.1.2.1). Catalysed by glycine hydroxymethyltransferase: glyA (ABEF79_05145).
  L-Serine => Pyruvate. L-Serine <=> Pyruvate + Ammonia (R00220, EC 4.3.1.19). Catalysed by threonine dehydratase: ilvA.
  (S)-1-Pyrroline-5-carboxylate => L-Proline. L-Proline + NAD+ <=> (S)-1-Pyrroline-5-carboxylate + NADH + H+ (R01248, EC 1.5.1.2). Catalysed by pyrroline-5-carboxylate reductase: proC.
  O-Phospho-L-serine => L-Cysteine. O-Phospho-L-serine + Hydrogen sulfide <=> L-Cysteine + Orthophosphate (R07274, EC 2.5.1.47). Catalysed by cysteine synthase: cysK.
  O-Acetyl-L-serine => S-Sulfo-L-cysteine. O-Acetyl-L-serine + Thiosulfate <=> S-Sulfo-L-cysteine + Acetate (R03132, EC 2.5.1.144). Catalysed by S-sulfo-L-cysteine synthase (O-acetyl-L-serine-dependent): cysM (ABEF79_13040).
  L-Histidinol => L-Histidine. L-Histidinol + 2 NAD+ + H2O <=> L-Histidine + 2 NADH + 2 H+ (R01158, EC 1.1.1.23). Catalysed by histidinol dehydrogenase: hisD.
  L-Leucine <=> 4-Methyl-2-oxopentanoate. L-Leucine + 2-Oxoglutarate <=> 4-Methyl-2-oxopentanoate + L-Glutamate (R01090, EC 2.6.1.42). Catalysed by branched-chain amino acid aminotransferase: ABEF79_02660.

Modules complete in this genome:
  Valine/isoleucine biosynthesis, pyruvate => valine / 2-oxobutanoate => isoleucine (M00019)
  Serine biosynthesis, glycerate-3P => serine (M00020)
  Cysteine biosynthesis, serine => cysteine (M00021)
  Shikimate pathway, phosphoenolpyruvate + erythrose-4P => chorismate (M00022)
  Tryptophan biosynthesis, chorismate => tryptophan (M00023)
  Histidine biosynthesis, PRPP => histidine (M00026)
  Ornithine biosynthesis, glutamate => ornithine (M00028)
  Citrate cycle, first carbon oxidation, oxaloacetate => 2-oxoglutarate (M00010)
  Pentose phosphate pathway, non-oxidative phase, fructose-6P => ribose-5P (M00007)
  Proline biosynthesis, glutamate => proline (M00015)
  Lysine biosynthesis, succinyl-DAP pathway, aspartate => lysine (M00016)
  Isoleucine biosynthesis, threonine => 2-oxobutanoate => isoleucine (M00570)
  Leucine biosynthesis, 2-oxoisovalerate => 2-oxoisocaproate (M00432)
  Arginine biosynthesis, ornithine => arginine (M00844)
